One subsystem of AGORA2 Bacteroides pyogenes JCM 10003, a genome-scale metabolic model of Bacteroides pyogenes JCM 10003, version 2.01: 8 reactions and 8 genes.

reaction | equation | compartment | EC | gene rule | PMID
chorismate synthase | 5-O-(1-Carboxyvinyl)-3-phosphoshikimate => chorismate + phosphate | cytosol | 4.2.3.5 | JCM10003_RS08770 | -
3-deoxy-D-arabino-heptulosonate 7-phosphate synthetase | D-Erythrose 4-phosphate + H2O + Phosphoenolpyruvate => 2-Dehydro-3-deoxy-D-arabino-heptonate 7-phosphate + phosphate | cytosol | 4.1.2.15 | JCM10003_RS08880 and unknown genes | -
3-dehydroquinate dehydratase, irreversible | 3-Dehydroquinate => 3-Dehydroshikimate + H2O | cytosol | 4.2.1.10 | JCM10003_RS07850 | -
shikimate dehydrogenase | 3-Dehydroshikimate + H+ + NADPH <=> NADP+ + Shikimate | cytosol | 1.1.1.25 | JCM10003_RS04480 | -
shikimate kinase | ATP + Shikimate => ADP + H+ + Shikimate 5-phosphate | cytosol | 2.7.1.71 | JCM10003_RS01020 | -
L-arogenate:2-oxoglutarate aminotransferase | L-Arogenate + Oxaloacetate <=> L-aspartate + Prephenate | cytosol | 2.6.1.57 | JCM10003_RS08885 | -
prephenate dehydratase | H+ + Prephenate => CO2 + H2O + keto-phenylpyruvate | cytosol | 4.2.1.51 | JCM10003_RS08890 | -
Phenylalanine Transaminase | 2-Oxoglutarate + L-phenylalanine <=> L-glutamate + keto-phenylpyruvate | cytosol | 2.6.1.1, 2.6.1.42, 2.6.1.5, 2.6.1.57, 2.6.1.58, 2.6.1.9 | JCM10003_RS08885 or (JCM10003_RS12390 and unknown gene) | -

Subsystem: Phenylalanine metabolism